One subsystem of 1787.14 (emmamglass/ProbioticsAndWomensHealth), a genome-scale metabolic model of Mycobacterium szulgai: 7 reactions and 10 genes.
The model file names no subsystems; reactions are grouped by the subsystem or pathway that their identifiers have in BiGG, VMH, KEGG or MetaCyc, so a group may be only a fragment of its pathway.
Gene identifiers with a prefix, such as mcx:BN42_20983, appear to be sequence matches in KEGG and can belong to other species.

- 2-Methylcitrate <-> cis-2-Methylaconitate + H2O in the cytosol. 2-Hydroxybutane-1,2,3-tricarboxylate hydro-lyase (EC 4.2.1.79), encoded by mcx:BN42_20983 or mfj:MFLOJ_33150.
- Propionate + ATP -> Propionyladenylate + PPi in the cytosol. ATP:propanoate adenyltransferase (EC 6.2.1.1, 6.2.1.17), encoded by lok:Loa_02491 or mgi:Mflv_4983 or mmi:MMAR_5155 or mkn:MKAN_04185.
- CoA + Propionyladenylate <-> AMP + H+ + Propionyl-CoA in the cytosol. Propionyladenylate:Coa Propionyltransferase (EC 6.2.1.1, 6.2.1.17), encoded by lok:Loa_02491 or mgi:Mflv_4983 or mmi:MMAR_5155 or mkn:MKAN_04185.
- Phosphate + Propionyl-CoA <-> Propionyl phosphate + CoA in the cytosol. PTAALT-RXN (EC 2.3.1.-, 2.3.1.222, 2.3.1.8), encoded by mcx:BN42_20129.
- ATP + Propionate <-> ADP + Propionyl phosphate in the cytosol. ATP:propanoate phosphotransferase (EC 2.7.2.1, 2.7.2.15), encoded by mli:MULP_00711.
- Methylisocitrate <-> Pyruvate + Succinate in the cytosol. (2S,3R)-3-Hydroxybutane-1,2,3-tricarboxylate pyruvate-lyase (EC 4.1.3.30), encoded by tro:trd_A0177.
- Pyruvate + Malonyl-CoA <-> Acetyl-CoA + Oxaloacetate in the cytosol. Malonyl-Coa:Pyruvate Carboxytransferase (EC 2.1.3.1), encoded by bsol:FSW04_00200.

Genes: mcx:BN42_20983, mfj:MFLOJ_33150, lok:Loa_02491, mgi:Mflv_4983, mmi:MMAR_5155, mkn:MKAN_04185, tro:trd_A0177, bsol:FSW04_00200, mcx:BN42_20129, mli:MULP_00711

Subsystem: Propanoate metabolism